One subsystem of 39778.224 (emmamglass/PATHGENN), a genome-scale metabolic model of Veillonella dispar: 4 reactions and 3 genes.
The model file names no subsystems; reactions are grouped by the subsystem or pathway that their identifiers have in BiGG, VMH, KEGG or MetaCyc, so a group may be only a fragment of its pathway.
The model names genes by KEGG entries, such as toc:Toce_0214. These are probably homologs, not this organism's own genes.

reaction | equation | compartment | EC | gene rule | PMID
cis-3-Chloro-2-propene-1-ol:NAD+ oxidoreductase | cis-3-Chloro-2-propene-1-ol + NAD ⇌ cis-3-Chloroallyl aldehyde + NADH + H+ | cytosol | 1.1.1.1 | toc:Toce_0214 | -
rxn06890 | H2O + cis-3-Chloroallyl aldehyde → cis-3-Chloroacrylic acid + 3 H+ | cytosol | 1.2.1.3 | vdn:NCTC11831_01493 | -
Reduced Ferredoxin:Acetylene Oxidoreductase (Atp-Hydrolysing) | Ethyne + H2O + ATP + H+ + Reducedferredoxin ⇌ Ethylene + ADP + Phosphate + Oxidizedferredoxin | cytosol | 1.18.6.1 | rpe:RPE_3190 | -
Chloroacetaldehyde:NAD+ oxidoreductase | 2-Chloroethanal + H2O + NAD ⇌ Chloroacetic acid + NADH + 2 H+ | cytosol | 1.2.1.-, 1.2.1.3 | vdn:NCTC11831_01493 | -

Subsystem: Chloroalkane and chloroalkene degradation